A KEGG organism pathway
Organism: Streptococcus agalactiae SA20 (Prokaryotes > Bacteria > Bacilli > Streptococcus)
The steps and any description are KEGG's general ones. This genome's genes are matched to them by orthology.

[Reaction sequence 1]
Step 1: Acetyl-[acyl-carrier protein] + Malonyl-[acyl-carrier protein] => Acetoacetyl-[acp]. Acetyl-[acyl-carrier protein] + Malonyl-[acyl-carrier protein] <=> Acetoacetyl-[acp] + CO2 + Acyl-carrier protein (R04355, EC 2.3.1.179). Catalysed by 3-oxoacyl-[acyl-carrier-protein] synthase II: fabF (SaSA20_0317).
Step 2: Acetoacetyl-[acp] <=> (3R)-3-Hydroxybutanoyl-[acyl-carrier protein]. (3R)-3-Hydroxybutanoyl-[acyl-carrier protein] + NADP+ <=> Acetoacetyl-[acp] + NADPH + H+ (R04533, EC 1.1.1.100). Catalysed by 3-oxoacyl-[acyl-carrier protein] reductase: fabG_1 (SaSA20_0316), fabG_2 (SaSA20_1269).
Step 3: (3R)-3-Hydroxybutanoyl-[acyl-carrier protein] <=> But-2-enoyl-[acyl-carrier protein]. (3R)-3-Hydroxybutanoyl-[acyl-carrier protein] <=> But-2-enoyl-[acyl-carrier protein] + H2O (R04428, EC 4.2.1.59). Catalysed by 3-hydroxyacyl-[acyl-carrier-protein] dehydratase: fabZ (SaSA20_0319), SaSA20_0923a.
Step 4: But-2-enoyl-[acyl-carrier protein] <=> Butyryl-[acp]. Butyryl-[acp] + NAD+ <=> But-2-enoyl-[acyl-carrier protein] + NADH + H+ (R04429, EC 1.3.1.9). Catalysed by enoyl-[acyl-carrier protein] reductase II: SaSA20_0314.
Step 5: Butyryl-[acp] + Malonyl-[acyl-carrier protein] => 3-Oxohexanoyl-[acp]. Butyryl-[acp] + Malonyl-[acyl-carrier protein] <=> 3-Oxohexanoyl-[acp] + CO2 + Acyl-carrier protein (R04952, EC 2.3.1.179). Catalysed by 3-oxoacyl-[acyl-carrier-protein] synthase II: fabF.
Step 6: 3-Oxohexanoyl-[acp] <=> (3R)-3-Hydroxyhexanoyl-[acyl-carrier protein]. (3R)-3-Hydroxyhexanoyl-[acyl-carrier protein] + NADP+ <=> 3-Oxohexanoyl-[acp] + NADPH + H+ (R04953, EC 1.1.1.100). Catalysed by 3-oxoacyl-[acyl-carrier protein] reductase: fabG_1, fabG_2.
Step 7: (3R)-3-Hydroxyhexanoyl-[acyl-carrier protein] <=> trans-Hex-2-enoyl-[acp]. (3R)-3-Hydroxyhexanoyl-[acyl-carrier protein] <=> trans-Hex-2-enoyl-[acp] + H2O (R04954, EC 4.2.1.59). Catalysed by 3-hydroxyacyl-[acyl-carrier-protein] dehydratase: fabZ, SaSA20_0923a.
Step 8: trans-Hex-2-enoyl-[acp] <=> Hexanoyl-[acp]. Hexanoyl-[acp] + NAD+ <=> trans-Hex-2-enoyl-[acp] + NADH + H+ (R04955, EC 1.3.1.9). Catalysed by enoyl-[acyl-carrier protein] reductase II: SaSA20_0314.
Step 9: Hexanoyl-[acp] + Malonyl-[acyl-carrier protein] => 3-Oxooctanoyl-[acp]. Hexanoyl-[acp] + Malonyl-[acyl-carrier protein] <=> 3-Oxooctanoyl-[acp] + CO2 + Acyl-carrier protein (R04957, EC 2.3.1.179). Catalysed by 3-oxoacyl-[acyl-carrier-protein] synthase II: fabF.
Step 10: 3-Oxooctanoyl-[acp] <=> (3R)-3-Hydroxyoctanoyl-[acyl-carrier protein]. (3R)-3-Hydroxyoctanoyl-[acyl-carrier protein] + NADP+ <=> 3-Oxooctanoyl-[acp] + NADPH + H+ (R04536, EC 1.1.1.100). Catalysed by 3-oxoacyl-[acyl-carrier protein] reductase: fabG_1, fabG_2.
Step 11: (3R)-3-Hydroxyoctanoyl-[acyl-carrier protein] <=> trans-Oct-2-enoyl-[acp]. (3R)-3-Hydroxyoctanoyl-[acyl-carrier protein] <=> trans-Oct-2-enoyl-[acp] + H2O (R04537, EC 4.2.1.59). Catalysed by 3-hydroxyacyl-[acyl-carrier-protein] dehydratase: fabZ, SaSA20_0923a.
Step 12: trans-Oct-2-enoyl-[acp] <=> Octanoyl-[acp]. Octanoyl-[acp] + NAD+ <=> trans-Oct-2-enoyl-[acp] + NADH + H+ (R04958, EC 1.3.1.9). Catalysed by enoyl-[acyl-carrier protein] reductase II: SaSA20_0314.
Step 13: Octanoyl-[acp] + Malonyl-[acyl-carrier protein] => 3-Oxodecanoyl-[acp]. Octanoyl-[acp] + Malonyl-[acyl-carrier protein] <=> 3-Oxodecanoyl-[acp] + CO2 + Acyl-carrier protein (R04960, EC 2.3.1.179). Catalysed by 3-oxoacyl-[acyl-carrier-protein] synthase II: fabF.
Step 14: 3-Oxodecanoyl-[acp] <=> (3R)-3-Hydroxydecanoyl-[acyl-carrier protein]. (3R)-3-Hydroxydecanoyl-[acyl-carrier protein] + NADP+ <=> 3-Oxodecanoyl-[acp] + NADPH (R04534, EC 1.1.1.100). Catalysed by 3-oxoacyl-[acyl-carrier protein] reductase: fabG_1, fabG_2.
Step 15: (3R)-3-Hydroxydecanoyl-[acyl-carrier protein] <=> trans-Dec-2-enoyl-[acp]. (3R)-3-Hydroxydecanoyl-[acyl-carrier protein] <=> trans-Dec-2-enoyl-[acp] + H2O (R04535, EC 4.2.1.59). Catalysed by 3-hydroxyacyl-[acyl-carrier-protein] dehydratase: fabZ, SaSA20_0923a.
Step 16: trans-Dec-2-enoyl-[acp] <=> Decanoyl-[acp]. Decanoyl-[acp] + NAD+ <=> trans-Dec-2-enoyl-[acp] + NADH + H+ (R04961, EC 1.3.1.9). Catalysed by enoyl-[acyl-carrier protein] reductase II: SaSA20_0314.
Step 17: Decanoyl-[acp] + Malonyl-[acyl-carrier protein] => 3-Oxododecanoyl-[acp]. Decanoyl-[acp] + Malonyl-[acyl-carrier protein] <=> 3-Oxododecanoyl-[acp] + CO2 + Acyl-carrier protein (R04963, EC 2.3.1.179). Catalysed by 3-oxoacyl-[acyl-carrier-protein] synthase II: fabF.
Step 18: 3-Oxododecanoyl-[acp] <=> (3R)-3-Hydroxydodecanoyl-[acyl-carrier protein]. (3R)-3-Hydroxydodecanoyl-[acyl-carrier protein] + NADP+ <=> 3-Oxododecanoyl-[acp] + NADPH + H+ (R04964, EC 1.1.1.100). Catalysed by 3-oxoacyl-[acyl-carrier protein] reductase: fabG_1, fabG_2.
Step 19: (3R)-3-Hydroxydodecanoyl-[acyl-carrier protein] <=> trans-Dodec-2-enoyl-[acp]. (3R)-3-Hydroxydodecanoyl-[acyl-carrier protein] <=> trans-Dodec-2-enoyl-[acp] + H2O (R04965, EC 4.2.1.59). Catalysed by 3-hydroxyacyl-[acyl-carrier-protein] dehydratase: fabZ, SaSA20_0923a.
Step 20: trans-Dodec-2-enoyl-[acp] <=> Dodecanoyl-[acyl-carrier protein]. Dodecanoyl-[acyl-carrier protein] + NAD+ <=> trans-Dodec-2-enoyl-[acp] + NADH + H+ (R04724, EC 1.3.1.9). Catalysed by enoyl-[acyl-carrier protein] reductase II: SaSA20_0314.
Step 21: Dodecanoyl-[acyl-carrier protein] + Malonyl-[acyl-carrier protein] => 3-Oxotetradecanoyl-[acp]. Dodecanoyl-[acyl-carrier protein] + Malonyl-[acyl-carrier protein] <=> 3-Oxotetradecanoyl-[acp] + CO2 + Acyl-carrier protein (R04726, EC 2.3.1.179). Catalysed by 3-oxoacyl-[acyl-carrier-protein] synthase II: fabF.
Step 22: 3-Oxotetradecanoyl-[acp] <=> (3R)-3-Hydroxytetradecanoyl-[acyl-carrier protein]. (3R)-3-Hydroxytetradecanoyl-[acyl-carrier protein] + NADP+ <=> 3-Oxotetradecanoyl-[acp] + NADPH + H+ (R04566, EC 1.1.1.100). Catalysed by 3-oxoacyl-[acyl-carrier protein] reductase: fabG_1, fabG_2.
Step 23: (3R)-3-Hydroxytetradecanoyl-[acyl-carrier protein] <=> trans-Tetradec-2-enoyl-[acp]. (3R)-3-Hydroxytetradecanoyl-[acyl-carrier protein] <=> trans-Tetradec-2-enoyl-[acp] + H2O (R04568, EC 4.2.1.59). Catalysed by 3-hydroxyacyl-[acyl-carrier-protein] dehydratase: fabZ, SaSA20_0923a.
Step 24: trans-Tetradec-2-enoyl-[acp] <=> Tetradecanoyl-[acp]. Tetradecanoyl-[acp] + NAD+ <=> trans-Tetradec-2-enoyl-[acp] + NADH + H+ (R04966, EC 1.3.1.9). Catalysed by enoyl-[acyl-carrier protein] reductase II: SaSA20_0314.
Step 25: Tetradecanoyl-[acp] + Malonyl-[acyl-carrier protein] => 3-Oxohexadecanoyl-[acp]. Tetradecanoyl-[acp] + Malonyl-[acyl-carrier protein] <=> 3-Oxohexadecanoyl-[acp] + CO2 + Acyl-carrier protein (R04968, EC 2.3.1.179). Catalysed by 3-oxoacyl-[acyl-carrier-protein] synthase II: fabF.
Step 26: 3-Oxohexadecanoyl-[acp] <=> (3R)-3-Hydroxypalmitoyl-[acyl-carrier protein]. (3R)-3-Hydroxypalmitoyl-[acyl-carrier protein] + NADP+ <=> 3-Oxohexadecanoyl-[acp] + NADPH + H+ (R04543, EC 1.1.1.100). Catalysed by 3-oxoacyl-[acyl-carrier protein] reductase: fabG_1, fabG_2.
Step 27: (3R)-3-Hydroxypalmitoyl-[acyl-carrier protein] <=> trans-Hexadec-2-enoyl-[acp]. (3R)-3-Hydroxypalmitoyl-[acyl-carrier protein] <=> trans-Hexadec-2-enoyl-[acp] + H2O (R04544, EC 4.2.1.59). Catalysed by 3-hydroxyacyl-[acyl-carrier-protein] dehydratase: fabZ, SaSA20_0923a.
Step 28: trans-Hexadec-2-enoyl-[acp] <=> Hexadecanoyl-[acp]. Hexadecanoyl-[acp] + NAD+ <=> trans-Hexadec-2-enoyl-[acp] + NADH + H+ (R04969, EC 1.3.1.9). Catalysed by enoyl-[acyl-carrier protein] reductase II: SaSA20_0314.

[Reaction sequence 2 (genes listed for only part of it)]
Step 1: Acetyl-CoA <=> Malonyl-CoA. ATP + Acetyl-CoA + HCO3- <=> ADP + Orthophosphate + Malonyl-CoA (R00742, EC 6.4.1.2). Catalysed by acetyl-CoA carboxylase, biotin carboxylase subunit: accC (SaSA20_0320); acetyl-CoA carboxylase carboxyl transferase subunit alpha: accA (SaSA20_0322); acetyl-CoA carboxylase carboxyl transferase subunit beta: accD (SaSA20_0321); acetyl-CoA carboxylase biotin carboxyl carrier protein: SaSA20_0318.
Step 2: Malonyl-CoA => Malonyl-[acyl-carrier protein]. Malonyl-CoA + Acyl-carrier protein <=> CoA + Malonyl-[acyl-carrier protein] (R01626, EC 2.3.1.39). Catalysed by [acyl-carrier-protein] S-malonyltransferase: fabD (SaSA20_0315).
Step 3: From the substrate of step 1: Acetyl-CoA => Acetyl-[acyl-carrier protein]. Reaction R01624. No gene is listed for this step.
Step 4: Acetyl-[acyl-carrier protein] + Malonyl-[acyl-carrier protein] => Acetoacetyl-[acp]. Reaction R04355 (fabF), as in step 1 of reaction sequence 1.
Alternative to steps 3-4: Acetyl-CoA + Malonyl-[acyl-carrier protein] => Acetoacetyl-[acp]. Acetyl-CoA + Malonyl-[acyl-carrier protein] <=> Acetoacetyl-[acp] + CoA + CO2 (R10707, EC 2.3.1.180). Catalysed by 3-oxoacyl-[acyl-carrier-protein] synthase III: fabH (SaSA20_0312).

[Further reactions]
Hexadecanoic acid => Palmitoyl-CoA. ATP + Hexadecanoic acid + CoA <=> AMP + Palmitoyl-CoA + Diphosphate (R01280, EC 6.2.1.3). Catalysed by long-chain-fatty-acid---CoA ligase: SaSA20_0454.
Acyl-[acyl-carrier protein] + Malonyl-[acyl-carrier protein] => 3-Oxoacyl-[acyl-carrier protein]. Acyl-[acyl-carrier protein] + Malonyl-[acyl-carrier protein] <=> 3-Oxoacyl-[acyl-carrier protein] + CO2 + Acyl-carrier protein (R02768, EC 2.3.1.179). Catalysed by 3-oxoacyl-[acyl-carrier-protein] synthase II: fabF.
3-Oxoacyl-[acyl-carrier protein] <=> (3R)-3-Hydroxyacyl-[acyl-carrier protein]. (3R)-3-Hydroxyacyl-[acyl-carrier protein] + NADP+ <=> 3-Oxoacyl-[acyl-carrier protein] + NADPH + H+ (R02767, EC 1.1.1.100). Catalysed by 3-oxoacyl-[acyl-carrier protein] reductase: fabG_1, fabG_2.
(3R)-3-Hydroxyacyl-[acyl-carrier protein] <=> trans-2,3-Dehydroacyl-[acyl-carrier protein]. (3R)-3-Hydroxyacyl-[acyl-carrier protein] <=> trans-2,3-Dehydroacyl-[acyl-carrier protein] + H2O (R10208, EC 4.2.1.59). Catalysed by 3-hydroxyacyl-[acyl-carrier-protein] dehydratase: fabZ, SaSA20_0923a.
trans-2,3-Dehydroacyl-[acyl-carrier protein] <=> Acyl-[acyl-carrier protein]. Acyl-[acyl-carrier protein] + NAD+ <=> trans-2,3-Dehydroacyl-[acyl-carrier protein] + NADH + H+ (R01403, EC 1.3.1.9). Catalysed by enoyl-[acyl-carrier protein] reductase II: SaSA20_0314.
Hexadecanoyl-[acp] + Malonyl-[acyl-carrier protein] => 3-Oxostearoyl-[acp]. Hexadecanoyl-[acp] + Malonyl-[acyl-carrier protein] <=> 3-Oxostearoyl-[acp] + Acyl-carrier protein + CO2 (R07762, EC 2.3.1.179). Catalysed by 3-oxoacyl-[acyl-carrier-protein] synthase II: fabF.
3-Oxostearoyl-[acp] <=> (3R)-3-Hydroxyoctadecanoyl-[acyl-carrier protein]. 3-Oxostearoyl-[acp] + NADPH + H+ <=> (3R)-3-Hydroxyoctadecanoyl-[acyl-carrier protein] + NADP+ (R07763, EC 1.1.1.100). Catalysed by 3-oxoacyl-[acyl-carrier protein] reductase: fabG_1, fabG_2.
(3R)-3-Hydroxyoctadecanoyl-[acyl-carrier protein] <=> (2E)-Octadecenoyl-[acp]. (3R)-3-Hydroxyoctadecanoyl-[acyl-carrier protein] <=> (2E)-Octadecenoyl-[acp] + H2O (R07764, EC 2.3.1.-, 4.2.1.-). Catalysed by 3-hydroxyacyl-[acyl-carrier-protein] dehydratase: fabZ, SaSA20_0923a.
(2E)-Octadecenoyl-[acp] <=> Octadecanoyl-[acyl-carrier protein]. (2E)-Octadecenoyl-[acp] + NADH + H+ <=> Octadecanoyl-[acyl-carrier protein] + NAD+ (R07765, EC 1.3.1.9). Catalysed by enoyl-[acyl-carrier protein] reductase II: SaSA20_0314.
trans-Dec-2-enoyl-[acp] <=> cis-Dec-3-enoyl-[acp] (R07639, EC 5.3.3.14). Catalysed by trans-2-decenoyl-[acyl-carrier protein] isomerase: SaSA20_0310.
Long-chain fatty acid => Long-chain acyl-CoA. ATP + Long-chain fatty acid + CoA <=> AMP + Diphosphate + Long-chain acyl-CoA (R00390, EC 6.2.1.3). Catalysed by long-chain-fatty-acid---CoA ligase: SaSA20_0454.

[Other genes on the map]
acpP_1 (SaSA20_0313): Acyl carrier protein [K02078]
acpP_2 (SaSA20_0022): Acyl carrier protein [K02078]

Name of this pathway: Fatty acid biosynthesis - Streptococcus agalactiae SA20
KEGG pathway sags00061
Class: Metabolism > Lipid metabolism

[Modules complete in this genome]
beta-Oxidation, acyl-CoA synthesis (M00086)
Fatty acid biosynthesis, initiation (M00082)
Fatty acid biosynthesis, elongation (M00083)
